One subsystem of NT5048 (franciscozorrilla/melanie_screen_GEMs), a genome-scale metabolic model of an organism or community that the file does not name: 9 reactions and 13 genes.
The model file names no subsystems; reactions are grouped by the subsystem or pathway that their identifiers have in BiGG, VMH, KEGG or MetaCyc, so a group may be only a fragment of its pathway.

- ATP + (R)-Glycerate => D-Glycerate 2-phosphate + ADP + H+ in the cytosol. Glycerate kinase (EC 2.7.1.31), encoded by NZ_CP070062_1_2935.
- 3-Phospho-D-glycerate + NAD+ => 3-Phosphohydroxypyruvate + H+ + NADH in the cytosol. Phosphoglycerate dehydrogenase (EC 1.1.1.95), encoded by NZ_CP070062_1_1044 or NZ_CP070062_1_740.
- 3-Phosphohydroxypyruvate + L-Glutamate => 2-Oxoglutarate + O-Phospho-L-serine in the cytosol. Phosphoserine transaminase (EC 2.6.1.52), encoded by NZ_CP070062_1_741.
- H2O + O-Phospho-L-serine => Phosphate + L-Serine in the cytosol. Phosphoserine phosphatase (L-serine) (EC 3.1.3.3), encoded by NZ_CP070062_1_122 or NZ_CP070062_1_1613.
- L-Serine + 5,6,7,8-Tetrahydrofolate <=> Glycine + H2O + 5,10-Methylenetetrahydrofolate in the cytosol. Glycine hydroxymethyltransferase, reversible (EC 2.1.2.1), encoded by NZ_CP070062_1_2755.
- Acetyl-CoA + Glycine <=> L-2-Amino-3-oxobutanoate + CoA in the cytosol. Glycine C-acetyltransferase (EC 2.3.1.37), encoded by NZ_CP070062_1_2902.
- L-Serine => Ammonium + Pyruvate in the cytosol. L-serine deaminase (EC 4.3.1.19), encoded by NZ_CP070062_1_140 or (NZ_CP070062_1_1009 and NZ_CP070062_1_1010).
- D-Serine => Ammonium + Pyruvate in the cytosol. D-serine deaminase (EC 4.3.1.18), encoded by NZ_CP070062_1_1893.
- NAD+ + L-Threonine => L-2-Amino-3-oxobutanoate + H+ + NADH in the cytosol. L-threonine dehydrogenase (EC 1.1.1.103), encoded by NZ_CP070062_1_2901.

Genes: NZ_CP070062_1_2755, NZ_CP070062_1_2902, NZ_CP070062_1_2935, NZ_CP070062_1_1044, NZ_CP070062_1_740, NZ_CP070062_1_741, NZ_CP070062_1_122, NZ_CP070062_1_1613, NZ_CP070062_1_1893, NZ_CP070062_1_140, NZ_CP070062_1_1009, NZ_CP070062_1_1010, NZ_CP070062_1_2901

Subsystem: Glycine and Serine Metabolism